Metabolic pathways - Sphingobium sp. JS3065 (part 1 of 5)
KEGG pathway spjs01100
Organism: Sphingobium sp. JS3065 (Prokaryotes > Bacteria > Alphaproteobacteria > Sphingobium)
Projected from a reference pathway through KEGG orthologs, so not all of it need apply to this organism.
Only part of this genome's gene assignments is listed here.
Class: Pathway map

Fatty acid biosynthesis, elongation (module M00083, complete in this genome):
1) Acetyl-[acyl-carrier protein] + Malonyl-[acyl-carrier protein] <=> Acetoacetyl-[acp]. Acetyl-[acyl-carrier protein] + Malonyl-[acyl-carrier protein] <=> Acetoacetyl-[acp] + CO2 + Acyl-carrier protein (R04355, EC 2.3.1.179). Catalysed by 3-oxoacyl-[acyl-carrier-protein] synthase II: fabF (NUH86_01110).
2) Acetoacetyl-[acp] <=> (3R)-3-Hydroxybutanoyl-[acyl-carrier protein]. (3R)-3-Hydroxybutanoyl-[acyl-carrier protein] + NADP+ <=> Acetoacetyl-[acp] + NADPH + H+ (R04533, EC 1.1.1.100). Catalysed by 3-oxoacyl-[acyl-carrier protein] reductase: fabG (NUH86_01100).
3) (3R)-3-Hydroxybutanoyl-[acyl-carrier protein] <=> But-2-enoyl-[acyl-carrier protein]. (3R)-3-Hydroxybutanoyl-[acyl-carrier protein] <=> But-2-enoyl-[acyl-carrier protein] + H2O (R04428, EC 4.2.1.59). Catalysed by 3-hydroxyacyl-[acyl-carrier-protein] dehydratase: fabZ (NUH86_09260).
4) But-2-enoyl-[acyl-carrier protein] <=> Butyryl-[acp]. Butyryl-[acp] + NAD+ <=> But-2-enoyl-[acyl-carrier protein] + NADH + H+ (R04429, EC 1.3.1.9). Catalysed by enoyl-[acyl-carrier protein] reductase I: fabI (NUH86_13025). Alternatively: Butyryl-[acp] + NADP+ <=> But-2-enoyl-[acyl-carrier protein] + NADPH + H+ (R04430, EC 1.3.1.10). Catalysed by enoyl-[acyl-carrier protein] reductase I: fabI.
5) Butyryl-[acp] + Malonyl-[acyl-carrier protein] <=> 3-Oxohexanoyl-[acp]. Butyryl-[acp] + Malonyl-[acyl-carrier protein] <=> 3-Oxohexanoyl-[acp] + CO2 + Acyl-carrier protein (R04952, EC 2.3.1.179). Catalysed by 3-oxoacyl-[acyl-carrier-protein] synthase II: fabF.
6) 3-Oxohexanoyl-[acp] <=> (3R)-3-Hydroxyhexanoyl-[acyl-carrier protein]. (3R)-3-Hydroxyhexanoyl-[acyl-carrier protein] + NADP+ <=> 3-Oxohexanoyl-[acp] + NADPH + H+ (R04953, EC 1.1.1.100). Catalysed by 3-oxoacyl-[acyl-carrier protein] reductase: fabG.
7) (3R)-3-Hydroxyhexanoyl-[acyl-carrier protein] <=> trans-Hex-2-enoyl-[acp]. (3R)-3-Hydroxyhexanoyl-[acyl-carrier protein] <=> trans-Hex-2-enoyl-[acp] + H2O (R04954, EC 4.2.1.59). Catalysed by 3-hydroxyacyl-[acyl-carrier-protein] dehydratase: fabZ.
8) trans-Hex-2-enoyl-[acp] <=> Hexanoyl-[acp]. Hexanoyl-[acp] + NAD+ <=> trans-Hex-2-enoyl-[acp] + NADH + H+ (R04955, EC 1.3.1.9). Catalysed by enoyl-[acyl-carrier protein] reductase I: fabI. Alternatively: Hexanoyl-[acp] + NADP+ <=> trans-Hex-2-enoyl-[acp] + NADPH + H+ (R04956, EC 1.3.1.10). Catalysed by enoyl-[acyl-carrier protein] reductase I: fabI.
9) Hexanoyl-[acp] + Malonyl-[acyl-carrier protein] <=> 3-Oxooctanoyl-[acp]. Hexanoyl-[acp] + Malonyl-[acyl-carrier protein] <=> 3-Oxooctanoyl-[acp] + CO2 + Acyl-carrier protein (R04957, EC 2.3.1.179). Catalysed by 3-oxoacyl-[acyl-carrier-protein] synthase II: fabF.
10) 3-Oxooctanoyl-[acp] <=> (3R)-3-Hydroxyoctanoyl-[acyl-carrier protein]. (3R)-3-Hydroxyoctanoyl-[acyl-carrier protein] + NADP+ <=> 3-Oxooctanoyl-[acp] + NADPH + H+ (R04536, EC 1.1.1.100). Catalysed by 3-oxoacyl-[acyl-carrier protein] reductase: fabG.
11) (3R)-3-Hydroxyoctanoyl-[acyl-carrier protein] <=> trans-Oct-2-enoyl-[acp]. (3R)-3-Hydroxyoctanoyl-[acyl-carrier protein] <=> trans-Oct-2-enoyl-[acp] + H2O (R04537, EC 4.2.1.59). Catalysed by 3-hydroxyacyl-[acyl-carrier-protein] dehydratase: fabZ.
12) trans-Oct-2-enoyl-[acp] <=> Octanoyl-[acp]. Octanoyl-[acp] + NAD+ <=> trans-Oct-2-enoyl-[acp] + NADH + H+ (R04958, EC 1.3.1.9). Catalysed by enoyl-[acyl-carrier protein] reductase I: fabI. Alternatively: Octanoyl-[acp] + NADP+ <=> trans-Oct-2-enoyl-[acp] + NADPH + H+ (R04959, EC 1.3.1.10). Catalysed by enoyl-[acyl-carrier protein] reductase I: fabI.
13) Octanoyl-[acp] + Malonyl-[acyl-carrier protein] <=> 3-Oxodecanoyl-[acp]. Octanoyl-[acp] + Malonyl-[acyl-carrier protein] <=> 3-Oxodecanoyl-[acp] + CO2 + Acyl-carrier protein (R04960, EC 2.3.1.179). Catalysed by 3-oxoacyl-[acyl-carrier-protein] synthase II: fabF.
14) 3-Oxodecanoyl-[acp] <=> (3R)-3-Hydroxydecanoyl-[acyl-carrier protein]. (3R)-3-Hydroxydecanoyl-[acyl-carrier protein] + NADP+ <=> 3-Oxodecanoyl-[acp] + NADPH (R04534, EC 1.1.1.100). Catalysed by 3-oxoacyl-[acyl-carrier protein] reductase: fabG.
15) (3R)-3-Hydroxydecanoyl-[acyl-carrier protein] <=> trans-Dec-2-enoyl-[acp]. (3R)-3-Hydroxydecanoyl-[acyl-carrier protein] <=> trans-Dec-2-enoyl-[acp] + H2O (R04535, EC 4.2.1.59). Catalysed by 3-hydroxyacyl-[acyl-carrier-protein] dehydratase: fabZ.
16) trans-Dec-2-enoyl-[acp] <=> Decanoyl-[acp]. Decanoyl-[acp] + NAD+ <=> trans-Dec-2-enoyl-[acp] + NADH + H+ (R04961, EC 1.3.1.9). Catalysed by enoyl-[acyl-carrier protein] reductase I: fabI. Alternatively: Decanoyl-[acp] + NADP+ <=> trans-Dec-2-enoyl-[acp] + NADPH + H+ (R04962, EC 1.3.1.10). Catalysed by enoyl-[acyl-carrier protein] reductase I: fabI.
17) Decanoyl-[acp] + Malonyl-[acyl-carrier protein] <=> 3-Oxododecanoyl-[acp]. Decanoyl-[acp] + Malonyl-[acyl-carrier protein] <=> 3-Oxododecanoyl-[acp] + CO2 + Acyl-carrier protein (R04963, EC 2.3.1.179). Catalysed by 3-oxoacyl-[acyl-carrier-protein] synthase II: fabF.
18) 3-Oxododecanoyl-[acp] <=> (3R)-3-Hydroxydodecanoyl-[acyl-carrier protein]. (3R)-3-Hydroxydodecanoyl-[acyl-carrier protein] + NADP+ <=> 3-Oxododecanoyl-[acp] + NADPH + H+ (R04964, EC 1.1.1.100). Catalysed by 3-oxoacyl-[acyl-carrier protein] reductase: fabG.
19) (3R)-3-Hydroxydodecanoyl-[acyl-carrier protein] <=> trans-Dodec-2-enoyl-[acp]. (3R)-3-Hydroxydodecanoyl-[acyl-carrier protein] <=> trans-Dodec-2-enoyl-[acp] + H2O (R04965, EC 4.2.1.59). Catalysed by 3-hydroxyacyl-[acyl-carrier-protein] dehydratase: fabZ.
20) trans-Dodec-2-enoyl-[acp] <=> Dodecanoyl-[acyl-carrier protein]. Dodecanoyl-[acyl-carrier protein] + NAD+ <=> trans-Dodec-2-enoyl-[acp] + NADH + H+ (R04724, EC 1.3.1.9). Catalysed by enoyl-[acyl-carrier protein] reductase I: fabI. Alternatively: Dodecanoyl-[acyl-carrier protein] + NADP+ <=> trans-Dodec-2-enoyl-[acp] + NADPH + H+ (R04725, EC 1.3.1.10). Catalysed by enoyl-[acyl-carrier protein] reductase I: fabI.
21) Dodecanoyl-[acyl-carrier protein] + Malonyl-[acyl-carrier protein] <=> 3-Oxotetradecanoyl-[acp]. Dodecanoyl-[acyl-carrier protein] + Malonyl-[acyl-carrier protein] <=> 3-Oxotetradecanoyl-[acp] + CO2 + Acyl-carrier protein (R04726, EC 2.3.1.179). Catalysed by 3-oxoacyl-[acyl-carrier-protein] synthase II: fabF.
22) 3-Oxotetradecanoyl-[acp] <=> (3R)-3-Hydroxytetradecanoyl-[acyl-carrier protein]. (3R)-3-Hydroxytetradecanoyl-[acyl-carrier protein] + NADP+ <=> 3-Oxotetradecanoyl-[acp] + NADPH + H+ (R04566, EC 1.1.1.100). Catalysed by 3-oxoacyl-[acyl-carrier protein] reductase: fabG.
23) (3R)-3-Hydroxytetradecanoyl-[acyl-carrier protein] <=> trans-Tetradec-2-enoyl-[acp]. (3R)-3-Hydroxytetradecanoyl-[acyl-carrier protein] <=> trans-Tetradec-2-enoyl-[acp] + H2O (R04568, EC 4.2.1.59). Catalysed by 3-hydroxyacyl-[acyl-carrier-protein] dehydratase: fabZ.
24) trans-Tetradec-2-enoyl-[acp] <=> Tetradecanoyl-[acp]. Tetradecanoyl-[acp] + NAD+ <=> trans-Tetradec-2-enoyl-[acp] + NADH + H+ (R04966, EC 1.3.1.9). Catalysed by enoyl-[acyl-carrier protein] reductase I: fabI. Alternatively: Tetradecanoyl-[acp] + NADP+ <=> trans-Tetradec-2-enoyl-[acp] + NADPH + H+ (R04967, EC 1.3.1.10). Catalysed by enoyl-[acyl-carrier protein] reductase I: fabI.
25) Tetradecanoyl-[acp] + Malonyl-[acyl-carrier protein] <=> 3-Oxohexadecanoyl-[acp]. Tetradecanoyl-[acp] + Malonyl-[acyl-carrier protein] <=> 3-Oxohexadecanoyl-[acp] + CO2 + Acyl-carrier protein (R04968, EC 2.3.1.179). Catalysed by 3-oxoacyl-[acyl-carrier-protein] synthase II: fabF.
26) 3-Oxohexadecanoyl-[acp] <=> (3R)-3-Hydroxypalmitoyl-[acyl-carrier protein]. (3R)-3-Hydroxypalmitoyl-[acyl-carrier protein] + NADP+ <=> 3-Oxohexadecanoyl-[acp] + NADPH + H+ (R04543, EC 1.1.1.100). Catalysed by 3-oxoacyl-[acyl-carrier protein] reductase: fabG.
27) (3R)-3-Hydroxypalmitoyl-[acyl-carrier protein] <=> trans-Hexadec-2-enoyl-[acp]. (3R)-3-Hydroxypalmitoyl-[acyl-carrier protein] <=> trans-Hexadec-2-enoyl-[acp] + H2O (R04544, EC 4.2.1.59). Catalysed by 3-hydroxyacyl-[acyl-carrier-protein] dehydratase: fabZ.
28) trans-Hexadec-2-enoyl-[acp] <=> Hexadecanoyl-[acp]. Hexadecanoyl-[acp] + NAD+ <=> trans-Hexadec-2-enoyl-[acp] + NADH + H+ (R04969, EC 1.3.1.9). Catalysed by enoyl-[acyl-carrier protein] reductase I: fabI. Alternatively: Hexadecanoyl-[acp] + NADP+ <=> trans-Hexadec-2-enoyl-[acp] + NADPH + H+ (R04970, EC 1.3.1.10). Catalysed by enoyl-[acyl-carrier protein] reductase I: fabI.

beta-Oxidation (module M00087, complete in this genome):
1) Palmitoyl-CoA <=> trans-Hexadec-2-enoyl-CoA. Palmitoyl-CoA + FAD <=> trans-Hexadec-2-enoyl-CoA + FADH2 (R01279, EC 1.3.8.7). Catalysed by acyl-CoA dehydrogenase: NUH86_20155.
2) trans-Hexadec-2-enoyl-CoA <=> (S)-3-Hydroxyhexadecanoyl-CoA. (S)-3-Hydroxyhexadecanoyl-CoA <=> trans-Hexadec-2-enoyl-CoA + H2O (R04738, EC 4.2.1.17). Catalysed by enoyl-CoA hydratase: NUH86_07395.
3) (S)-3-Hydroxyhexadecanoyl-CoA <=> 3-Oxopalmitoyl-CoA. (S)-3-Hydroxyhexadecanoyl-CoA + NAD+ <=> 3-Oxopalmitoyl-CoA + NADH + H+ (R04737, EC 1.1.1.35). Catalysed by 3-hydroxyacyl-CoA dehydrogenase: NUH86_06385, NUH86_17620, NUH86_24165.
4) 3-Oxopalmitoyl-CoA <=> Tetradecanoyl-CoA + Acetyl-CoA. Reaction R03991.
5) Tetradecanoyl-CoA <=> trans-Tetradec-2-enoyl-CoA. Tetradecanoyl-CoA + FAD <=> trans-Tetradec-2-enoyl-CoA + FADH2 (R03990, EC 1.3.8.7). Catalysed by acyl-CoA dehydrogenase: NUH86_20155.
6) trans-Tetradec-2-enoyl-CoA <=> (S)-3-Hydroxytetradecanoyl-CoA. (S)-3-Hydroxytetradecanoyl-CoA <=> trans-Tetradec-2-enoyl-CoA + H2O (R04740, EC 4.2.1.17). Catalysed by enoyl-CoA hydratase: NUH86_07395.
7) (S)-3-Hydroxytetradecanoyl-CoA <=> 3-Oxotetradecanoyl-CoA. (S)-3-Hydroxytetradecanoyl-CoA + NAD+ <=> 3-Oxotetradecanoyl-CoA + NADH (R04739, EC 1.1.1.35). Catalysed by 3-hydroxyacyl-CoA dehydrogenase: NUH86_06385, NUH86_17620, NUH86_24165.
8) 3-Oxotetradecanoyl-CoA <=> Lauroyl-CoA + Acetyl-CoA. Reaction R03858.
9) Lauroyl-CoA <=> 2-trans-Dodecenoyl-CoA. Lauroyl-CoA + FAD <=> 2-trans-Dodecenoyl-CoA + FADH2 (R03857, EC 1.3.8.7). Catalysed by acyl-CoA dehydrogenase: NUH86_20155.
10) 2-trans-Dodecenoyl-CoA <=> (S)-3-Hydroxydodecanoyl-CoA. (S)-3-Hydroxydodecanoyl-CoA <=> 2-trans-Dodecenoyl-CoA + H2O (R04170, EC 4.2.1.17). Catalysed by enoyl-CoA hydratase: NUH86_07395.
11) (S)-3-Hydroxydodecanoyl-CoA <=> 3-Oxododecanoyl-CoA. (S)-3-Hydroxydodecanoyl-CoA + NAD+ <=> 3-Oxododecanoyl-CoA + NADH + H+ (R04741, EC 1.1.1.35). Catalysed by 3-hydroxyacyl-CoA dehydrogenase: NUH86_06385, NUH86_17620, NUH86_24165.
12) 3-Oxododecanoyl-CoA <=> Decanoyl-CoA + Acetyl-CoA. Reaction R04742.
13) Decanoyl-CoA <=> trans-Dec-2-enoyl-CoA. Decanoyl-CoA + FAD <=> trans-Dec-2-enoyl-CoA + FADH2 (R04754, EC 1.3.8.7). Catalysed by acyl-CoA dehydrogenase: NUH86_20155.
14) trans-Dec-2-enoyl-CoA <=> (S)-Hydroxydecanoyl-CoA. (S)-Hydroxydecanoyl-CoA <=> trans-Dec-2-enoyl-CoA + H2O (R04744, EC 4.2.1.17). Catalysed by enoyl-CoA hydratase: NUH86_07395.
15) (S)-Hydroxydecanoyl-CoA <=> 3-Oxodecanoyl-CoA. (S)-Hydroxydecanoyl-CoA + NAD+ <=> 3-Oxodecanoyl-CoA + NADH + H+ (R04743, EC 1.1.1.35). Catalysed by 3-hydroxyacyl-CoA dehydrogenase: NUH86_06385, NUH86_17620, NUH86_24165.
16) 3-Oxodecanoyl-CoA <=> Octanoyl-CoA + Acetyl-CoA. Reaction R03778.
17) Octanoyl-CoA <=> trans-Oct-2-enoyl-CoA. Octanoyl-CoA + FAD <=> trans-Oct-2-enoyl-CoA + FADH2 (R03777, EC 1.3.8.7). Catalysed by acyl-CoA dehydrogenase: NUH86_20155.
18) trans-Oct-2-enoyl-CoA <=> (S)-3-Hydroxyoctanoyl-CoA. (S)-3-Hydroxyoctanoyl-CoA <=> trans-Oct-2-enoyl-CoA + H2O (R04746, EC 4.2.1.17). Catalysed by enoyl-CoA hydratase: NUH86_07395.
19) (S)-3-Hydroxyoctanoyl-CoA <=> 3-Oxooctanoyl-CoA. (S)-3-Hydroxyoctanoyl-CoA + NAD+ <=> 3-Oxooctanoyl-CoA + NADH + H+ (R04745, EC 1.1.1.35). Catalysed by 3-hydroxyacyl-CoA dehydrogenase: NUH86_06385, NUH86_17620, NUH86_24165.
20) 3-Oxooctanoyl-CoA <=> Hexanoyl-CoA + Acetyl-CoA. Reaction R04747.
21) Hexanoyl-CoA <=> trans-Hex-2-enoyl-CoA. Hexanoyl-CoA + FAD <=> trans-Hex-2-enoyl-CoA + FADH2 (R04751, EC 1.3.8.7). Catalysed by acyl-CoA dehydrogenase: NUH86_20155.
22) trans-Hex-2-enoyl-CoA <=> (S)-Hydroxyhexanoyl-CoA. (S)-Hydroxyhexanoyl-CoA <=> trans-Hex-2-enoyl-CoA + H2O (R04749, EC 4.2.1.17). Catalysed by enoyl-CoA hydratase: NUH86_07395.
23) (S)-Hydroxyhexanoyl-CoA <=> 3-Oxohexanoyl-CoA. (S)-Hydroxyhexanoyl-CoA + NAD+ <=> 3-Oxohexanoyl-CoA + NADH + H+ (R04748, EC 1.1.1.35). Catalysed by 3-hydroxyacyl-CoA dehydrogenase: NUH86_06385, NUH86_17620, NUH86_24165.
24) 3-Oxohexanoyl-CoA <=> Butanoyl-CoA + Acetyl-CoA. Acetyl-CoA + Butanoyl-CoA <=> CoA + 3-Oxohexanoyl-CoA (R01177, EC 2.3.1.9). Catalysed by acetyl-CoA C-acetyltransferase: bktB (NUH86_04755), NUH86_05915.
25) Butanoyl-CoA <=> Crotonoyl-CoA. Butanoyl-CoA + FAD <=> FADH2 + Crotonoyl-CoA (R01175, EC 1.3.8.7). Catalysed by acyl-CoA dehydrogenase: NUH86_20155.
26) Crotonoyl-CoA <=> (S)-3-Hydroxybutanoyl-CoA. (S)-3-Hydroxybutanoyl-CoA <=> Crotonoyl-CoA + H2O (R03026, EC 4.2.1.17). Catalysed by enoyl-CoA hydratase: NUH86_07395.
27) (S)-3-Hydroxybutanoyl-CoA <=> Acetoacetyl-CoA. (S)-3-Hydroxybutanoyl-CoA + NAD+ <=> Acetoacetyl-CoA + NADH + H+ (R01975, EC 1.1.1.35). Catalysed by 3-hydroxyacyl-CoA dehydrogenase: NUH86_06385, NUH86_17620, NUH86_24165.
28) Acetoacetyl-CoA <=> Acetyl-CoA. 2 Acetyl-CoA <=> CoA + Acetoacetyl-CoA (R00238, EC 2.3.1.9). Catalysed by acetyl-CoA C-acetyltransferase: bktB, NUH86_05915.

Valine/isoleucine biosynthesis, pyruvate => valine / 2-oxobutanoate => isoleucine (module M00019, complete in this genome):
1) Pyruvate <=> (S)-2-Acetolactate. (S)-2-Acetolactate + CO2 <=> 2 Pyruvate (R00226, EC 2.2.1.6). Catalysed by acetolactate synthase I/III small subunit: ilvN (NUH86_07135).
2) (S)-2-Acetolactate <=> 3-Hydroxy-3-methyl-2-oxobutanoic acid (R05071, EC 1.1.1.86). Catalysed by ketol-acid reductoisomerase: ilvC (NUH86_07140).
3) 3-Hydroxy-3-methyl-2-oxobutanoic acid => (R)-2,3-Dihydroxy-3-methylbutanoate. (R)-2,3-Dihydroxy-3-methylbutanoate + NADP+ <=> 3-Hydroxy-3-methyl-2-oxobutanoic acid + NADPH + H+ (R04440, EC 1.1.1.86). Catalysed by ketol-acid reductoisomerase: ilvC.
- Alternative to steps 2-3: (S)-2-Acetolactate => (R)-2,3-Dihydroxy-3-methylbutanoate. (R)-2,3-Dihydroxy-3-methylbutanoate + NADP+ <=> (S)-2-Acetolactate + NADPH + H+ (R04439, EC 1.1.1.86). Catalysed by ketol-acid reductoisomerase: ilvC.
4) (R)-2,3-Dihydroxy-3-methylbutanoate <=> 3-Methyl-2-oxobutanoic acid. (R)-2,3-Dihydroxy-3-methylbutanoate <=> 3-Methyl-2-oxobutanoic acid + H2O (R04441, EC 4.2.1.9). Catalysed by dihydroxy-acid dehydratase: ilvD (NUH86_20665).
5) 3-Methyl-2-oxobutanoic acid <=> L-Valine. Reaction R01214.
6) New starting compound: 2-Oxobutanoate <=> (S)-2-Aceto-2-hydroxybutanoate. Pyruvate + 2-Oxobutanoate <=> (S)-2-Aceto-2-hydroxybutanoate + CO2 (R08648, EC 2.2.1.6). Catalysed by acetolactate synthase I/III small subunit: ilvN.
7) (S)-2-Aceto-2-hydroxybutanoate <=> (R)-3-Hydroxy-3-methyl-2-oxopentanoate (R05069, EC 1.1.1.86). Catalysed by ketol-acid reductoisomerase: ilvC.
8) (R)-3-Hydroxy-3-methyl-2-oxopentanoate => (R)-2,3-Dihydroxy-3-methylpentanoate. (R)-2,3-Dihydroxy-3-methylpentanoate + NADP+ <=> (R)-3-Hydroxy-3-methyl-2-oxopentanoate + NADPH + H+ (R05068, EC 1.1.1.86). Catalysed by ketol-acid reductoisomerase: ilvC.
9) (R)-2,3-Dihydroxy-3-methylpentanoate <=> (S)-3-Methyl-2-oxopentanoic acid. (R)-2,3-Dihydroxy-3-methylpentanoate <=> (S)-3-Methyl-2-oxopentanoic acid + H2O (R05070, EC 4.2.1.9). Catalysed by dihydroxy-acid dehydratase: ilvD.
10) (S)-3-Methyl-2-oxopentanoic acid <=> L-Isoleucine. Reaction R02199.

Histidine biosynthesis, PRPP => histidine (module M00026, complete in this genome):
1) 5-Phospho-alpha-D-ribose 1-diphosphate <=> 1-(5-Phospho-D-ribosyl)-ATP. 1-(5-Phospho-D-ribosyl)-ATP + Diphosphate <=> ATP + 5-Phospho-alpha-D-ribose 1-diphosphate (R01071, EC 2.4.2.17). Catalysed by ATP phosphoribosyltransferase: hisG (NUH86_14765).
2) 1-(5-Phospho-D-ribosyl)-ATP <=> Phosphoribosyl-AMP. Reaction R04035.
3) Phosphoribosyl-AMP <=> 5-(5-Phospho-D-ribosylaminoformimino)-1-(5-phosphoribosyl)-imidazole-4-carboxamide. Phosphoribosyl-AMP + H2O <=> 5-(5-Phospho-D-ribosylaminoformimino)-1-(5-phosphoribosyl)-imidazole-4-carboxamide (R04037, EC 3.5.4.19). Catalysed by phosphoribosyl-AMP cyclohydrolase: hisI (NUH86_06870).
4) 5-(5-Phospho-D-ribosylaminoformimino)-1-(5-phosphoribosyl)-imidazole-4-carboxamide <=> N-(5'-Phospho-D-1'-ribulosylformimino)-5-amino-1-(5''-phospho-D-ribosyl)-4-imidazolecarboxamide (R04640, EC 5.3.1.16). Catalysed by phosphoribosylformimino-5-aminoimidazole carboxamide ribotide isomerase: hisA (NUH86_09035).
5) N-(5'-Phospho-D-1'-ribulosylformimino)-5-amino-1-(5''-phospho-D-ribosyl)-4-imidazolecarboxamide <=> D-erythro-1-(Imidazol-4-yl)glycerol 3-phosphate. N-(5'-Phospho-D-1'-ribulosylformimino)-5-amino-1-(5''-phospho-D-ribosyl)-4-imidazolecarboxamide + L-Glutamine <=> D-erythro-1-(Imidazol-4-yl)glycerol 3-phosphate + 1-(5'-Phosphoribosyl)-5-amino-4-imidazolecarboxamide + L-Glutamate (R04558, EC 4.3.2.10). Catalysed by imidazole glycerol-phosphate synthase subunit HisF: hisF (NUH86_09040); imidazole glycerol-phosphate synthase subunit HisH: hisH (NUH86_09030).
6) D-erythro-1-(Imidazol-4-yl)glycerol 3-phosphate <=> 3-(Imidazol-4-yl)-2-oxopropyl phosphate. D-erythro-1-(Imidazol-4-yl)glycerol 3-phosphate <=> 3-(Imidazol-4-yl)-2-oxopropyl phosphate + H2O (R03457, EC 4.2.1.19). Catalysed by imidazoleglycerol-phosphate dehydratase: hisB (NUH86_09025).
7) 3-(Imidazol-4-yl)-2-oxopropyl phosphate <=> L-Histidinol phosphate. L-Histidinol phosphate + 2-Oxoglutarate <=> 3-(Imidazol-4-yl)-2-oxopropyl phosphate + L-Glutamate (R03243, EC 2.6.1.9). Catalysed by histidinol-phosphate aminotransferase: NUH86_11365.
8) L-Histidinol phosphate <=> L-Histidinol. L-Histidinol phosphate + H2O <=> L-Histidinol + Orthophosphate (R03013, EC 3.1.3.15). Catalysed by histidinol-phosphatase: hisN (NUH86_14530).
9) L-Histidinol <=> L-Histidinal. L-Histidinol + NAD+ <=> L-Histidinal + NADH + H+ (R03012, EC 1.1.1.23). Catalysed by histidinol dehydrogenase: hisD (NUH86_14770).
10) L-Histidinal <=> L-Histidine. L-Histidinal + H2O + NAD+ <=> L-Histidine + NADH + H+ (R01163, EC 1.1.1.23). Catalysed by histidinol dehydrogenase: hisD.

De novo purine biosynthesis, PRPP + glutamine => IMP (module M00048, complete in this genome):
1) 5-Phospho-alpha-D-ribose 1-diphosphate + L-Glutamine <=> 5-Phosphoribosylamine. 5-Phosphoribosylamine + Diphosphate + L-Glutamate <=> L-Glutamine + 5-Phospho-alpha-D-ribose 1-diphosphate + H2O (R01072, EC 2.4.2.14). Catalysed by amidophosphoribosyltransferase: purF (NUH86_05650).
2) 5-Phosphoribosylamine <=> 5'-Phosphoribosylglycinamide. ATP + 5-Phosphoribosylamine + Glycine <=> ADP + Orthophosphate + 5'-Phosphoribosylglycinamide (R04144, EC 6.3.4.13). Catalysed by phosphoribosylamine---glycine ligase: purD (NUH86_13300).
3) 5'-Phosphoribosylglycinamide <=> 5'-Phosphoribosyl-N-formylglycinamide. 10-Formyltetrahydrofolate + 5'-Phosphoribosylglycinamide <=> Tetrahydrofolate + 5'-Phosphoribosyl-N-formylglycinamide (R04325, EC 2.1.2.2). Catalysed by phosphoribosylglycinamide formyltransferase 1: purN (NUH86_17005).
4) 5'-Phosphoribosyl-N-formylglycinamide <=> 2-(Formamido)-N1-(5'-phosphoribosyl)acetamidine. ATP + 5'-Phosphoribosyl-N-formylglycinamide + L-Glutamine + H2O <=> ADP + Orthophosphate + 2-(Formamido)-N1-(5'-phosphoribosyl)acetamidine + L-Glutamate (R04463, EC 6.3.5.3). Catalysed by phosphoribosylformylglycinamidine synthase subunit PurS: purS (NUH86_08645); phosphoribosylformylglycinamidine synthase subunit PurQ / glutaminase: purQ (NUH86_08650); phosphoribosylformylglycinamidine synthase subunit PurL: purL (NUH86_09175).
5) 2-(Formamido)-N1-(5'-phosphoribosyl)acetamidine <=> Aminoimidazole ribotide. ATP + 2-(Formamido)-N1-(5'-phosphoribosyl)acetamidine <=> ADP + Orthophosphate + Aminoimidazole ribotide (R04208, EC 6.3.3.1). Catalysed by phosphoribosylformylglycinamidine cyclo-ligase: purM (NUH86_17010).
6) Aminoimidazole ribotide <=> 5-Carboxyamino-1-(5-phospho-D-ribosyl)imidazole. Reaction R07404.
7) 5-Carboxyamino-1-(5-phospho-D-ribosyl)imidazole <=> 1-(5-Phospho-D-ribosyl)-5-amino-4-imidazolecarboxylate (R07405, EC 5.4.99.18). Catalysed by 5-(carboxyamino)imidazole ribonucleotide mutase: purE (NUH86_03395).
8) 1-(5-Phospho-D-ribosyl)-5-amino-4-imidazolecarboxylate <=> 1-(5'-Phosphoribosyl)-5-amino-4-(N-succinocarboxamide)-imidazole. Reaction R04591.
9) 1-(5'-Phosphoribosyl)-5-amino-4-(N-succinocarboxamide)-imidazole <=> 1-(5'-Phosphoribosyl)-5-amino-4-imidazolecarboxamide. 1-(5'-Phosphoribosyl)-5-amino-4-(N-succinocarboxamide)-imidazole <=> Fumarate + 1-(5'-Phosphoribosyl)-5-amino-4-imidazolecarboxamide (R04559, EC 4.3.2.2). Catalysed by adenylosuccinate lyase: purB (NUH86_02975).
10) 1-(5'-Phosphoribosyl)-5-amino-4-imidazolecarboxamide <=> 1-(5'-Phosphoribosyl)-5-formamido-4-imidazolecarboxamide. 10-Formyltetrahydrofolate + 1-(5'-Phosphoribosyl)-5-amino-4-imidazolecarboxamide <=> Tetrahydrofolate + 1-(5'-Phosphoribosyl)-5-formamido-4-imidazolecarboxamide (R04560, EC 2.1.2.3). Catalysed by phosphoribosylaminoimidazolecarboxamide formyltransferase / IMP cyclohydrolase: purH (NUH86_14410).
11) 1-(5'-Phosphoribosyl)-5-formamido-4-imidazolecarboxamide <=> IMP. IMP + H2O <=> 1-(5'-Phosphoribosyl)-5-formamido-4-imidazolecarboxamide (R01127, EC 3.5.4.10). Catalysed by phosphoribosylaminoimidazolecarboxamide formyltransferase / IMP cyclohydrolase: purH.

Glycolysis (Embden-Meyerhof pathway), glucose => pyruvate (module M00001, complete in this genome):
1) alpha-D-Glucose <=> alpha-D-Glucose 6-phosphate. ATP + alpha-D-Glucose <=> ADP + alpha-D-Glucose 6-phosphate (R01786, EC 2.7.1.2). Catalysed by glucokinase: glk (NUH86_07470).
2) alpha-D-Glucose 6-phosphate <=> D-Fructose 6-phosphate (R13199, EC 5.3.1.9). Catalysed by glucose-6-phosphate isomerase: pgi (NUH86_05855).
3) D-Fructose 6-phosphate <=> D-Fructose 1,6-bisphosphate. Reaction R00756 or R05805.
4) D-Fructose 1,6-bisphosphate <=> Glycerone phosphate + D-Glyceraldehyde 3-phosphate. Reaction R01068.
5) Glycerone phosphate <=> D-Glyceraldehyde 3-phosphate. D-Glyceraldehyde 3-phosphate <=> Glycerone phosphate (R01015, EC 5.3.1.1). Catalysed by triosephosphate isomerase (TIM): tpiA (NUH86_02700).
6) D-Glyceraldehyde 3-phosphate <=> 3-Phospho-D-glyceroyl phosphate. D-Glyceraldehyde 3-phosphate + Orthophosphate + NAD+ <=> 3-Phospho-D-glyceroyl phosphate + NADH + H+ (R01061, EC 1.2.1.12). Catalysed by glyceraldehyde 3-phosphate dehydrogenase (phosphorylating): gap (NUH86_03055).
7) 3-Phospho-D-glyceroyl phosphate <=> 3-Phospho-D-glycerate. Reaction R01512.
8) 3-Phospho-D-glycerate <=> 2-Phospho-D-glycerate. 2-Phospho-D-glycerate <=> 3-Phospho-D-glycerate (R01518, EC 5.4.2.11). Catalysed by 2,3-bisphosphoglycerate-dependent phosphoglycerate mutase: gpmA (NUH86_03390).
9) 2-Phospho-D-glycerate <=> Phosphoenolpyruvate. 2-Phospho-D-glycerate <=> Phosphoenolpyruvate + H2O (R00658, EC 4.2.1.11). Catalysed by enolase 1/2/3: eno (NUH86_07205).
10) Phosphoenolpyruvate <=> Pyruvate. ATP + Pyruvate <=> ADP + Phosphoenolpyruvate (R00200, EC 2.7.1.40). Catalysed by pyruvate kinase: pyk (NUH86_17245).

Lysine biosynthesis, succinyl-DAP pathway, aspartate => lysine (module M00016, complete in this genome):
1) L-Aspartate <=> 4-Phospho-L-aspartate. Reaction R00480.
2) 4-Phospho-L-aspartate <=> L-Aspartate 4-semialdehyde. Reaction R02291.
3) L-Aspartate 4-semialdehyde <=> (2S,4S)-4-Hydroxy-2,3,4,5-tetrahydrodipicolinate. L-Aspartate 4-semialdehyde + Pyruvate <=> (2S,4S)-4-Hydroxy-2,3,4,5-tetrahydrodipicolinate + H2O (R10147, EC 4.3.3.7). Catalysed by 4-hydroxy-tetrahydrodipicolinate synthase: dapA (NUH86_12300).
4) (2S,4S)-4-Hydroxy-2,3,4,5-tetrahydrodipicolinate <=> 2,3,4,5-Tetrahydrodipicolinate. 2,3,4,5-Tetrahydrodipicolinate + NAD+ + H2O <=> (2S,4S)-4-Hydroxy-2,3,4,5-tetrahydrodipicolinate + NADH + H+ (R04198, EC 1.17.1.8). Catalysed by 4-hydroxy-tetrahydrodipicolinate reductase: dapB (NUH86_03950). Alternatively: 2,3,4,5-Tetrahydrodipicolinate + NADP+ + H2O <=> (2S,4S)-4-Hydroxy-2,3,4,5-tetrahydrodipicolinate + NADPH + H+ (R04199, EC 1.17.1.8). Catalysed by 4-hydroxy-tetrahydrodipicolinate reductase: dapB.
5) 2,3,4,5-Tetrahydrodipicolinate <=> N-Succinyl-2-L-amino-6-oxoheptanedioate. Succinyl-CoA + 2,3,4,5-Tetrahydrodipicolinate + H2O <=> CoA + N-Succinyl-2-L-amino-6-oxoheptanedioate (R04365, EC 2.3.1.117). Catalysed by 2,3,4,5-tetrahydropyridine-2,6-dicarboxylate N-succinyltransferase: dapD (NUH86_13095).
6) N-Succinyl-2-L-amino-6-oxoheptanedioate <=> N-Succinyl-LL-2,6-diaminoheptanedioate. N-Succinyl-LL-2,6-diaminoheptanedioate + 2-Oxoglutarate <=> N-Succinyl-2-L-amino-6-oxoheptanedioate + L-Glutamate (R04475, EC 2.6.1.17). Catalysed by N-succinyldiaminopimelate aminotransferase: NUH86_12710.
7) N-Succinyl-LL-2,6-diaminoheptanedioate <=> LL-2,6-Diaminoheptanedioate. N-Succinyl-LL-2,6-diaminoheptanedioate + H2O <=> Succinate + LL-2,6-Diaminoheptanedioate (R02734, EC 3.5.1.18). Catalysed by succinyl-diaminopimelate desuccinylase: dapE (NUH86_00060).
8) LL-2,6-Diaminoheptanedioate <=> meso-2,6-Diaminoheptanedioate (R02735, EC 5.1.1.7). Catalysed by diaminopimelate epimerase: dapF (NUH86_12065).
9) meso-2,6-Diaminoheptanedioate <=> L-Lysine. Reaction R00451.

Cobalamin biosynthesis, cobyrinate a,c-diamide => cobalamin (module M00122, complete in this genome):
1) Cob(II)yrinate a,c diamide <=> Adenosyl cobyrinate a,c diamide. 2 ATP + 2 Cob(II)yrinate a,c diamide + [Reduced NADPH---hemoprotein reductase] <=> 2 Triphosphate + 2 Adenosyl cobyrinate a,c diamide + [Oxidized NADPH---hemoprotein reductase] (R12184, EC 2.5.1.17). Catalysed by cob(I)alamin adenosyltransferase: cobO (NUH86_18625).
2) Adenosyl cobyrinate a,c diamide <=> Adenosyl cobyrinate hexaamide. Reaction R05225.
3) Adenosyl cobyrinate hexaamide <=> Adenosyl cobinamide. ATP + Adenosyl cobyrinate hexaamide + (R)-1-Aminopropan-2-ol <=> ADP + Orthophosphate + Adenosyl cobinamide (R07302, EC 6.3.1.10). Catalysed by adenosylcobinamide-phosphate synthase: cbiB (NUH86_18740).
4) Adenosyl cobinamide <=> Adenosyl cobinamide phosphate. Adenosyl cobinamide + ATP <=> Adenosyl cobinamide phosphate + ADP (R05221, EC 2.7.1.156). Catalysed by adenosylcobinamide kinase / adenosylcobinamide-phosphate guanylyltransferase: cobU (NUH86_18735). Alternatively: Adenosyl cobinamide + GTP <=> Adenosyl cobinamide phosphate + GDP (R06558, EC 2.7.1.156). Catalysed by adenosylcobinamide kinase / adenosylcobinamide-phosphate guanylyltransferase: cobU.
- Alternative to steps 3-4: Adenosyl cobyrinate hexaamide <=> Adenosyl cobinamide phosphate. Adenosyl cobyrinate hexaamide + D-1-Aminopropan-2-ol O-phosphate + ATP <=> Adenosyl cobinamide phosphate + ADP + Orthophosphate (R06529, EC 6.3.1.10). Catalysed by adenosylcobinamide-phosphate synthase: cbiB.
5) Adenosyl cobinamide phosphate <=> Adenosine-GDP-cobinamide. Adenosyl cobinamide phosphate + GTP <=> Adenosine-GDP-cobinamide + Diphosphate (R05222, EC 2.7.7.62). Catalysed by adenosylcobinamide kinase / adenosylcobinamide-phosphate guanylyltransferase: cobU.
6) New starting compound: Dimethylbenzimidazole <=> N1-(5-Phospho-alpha-D-ribosyl)-5,6-dimethylbenzimidazole. Nicotinate D-ribonucleotide + Dimethylbenzimidazole <=> Nicotinate + N1-(5-Phospho-alpha-D-ribosyl)-5,6-dimethylbenzimidazole + H+ (R04148, EC 2.4.2.21). Catalysed by nicotinate-nucleotide--dimethylbenzimidazole phosphoribosyltransferase: cobT (NUH86_18760).
7) N1-(5-Phospho-alpha-D-ribosyl)-5,6-dimethylbenzimidazole <=> alpha-Ribazole. Reaction R04594.
8) Adenosine-GDP-cobinamide + alpha-Ribazole <=> Cobamide coenzyme. Reaction R05223.

UDP-MurNAc biosynthesis, Fru-6P => UDP-MurNAc (module M00995, complete in this genome):
1) D-Fructose 6-phosphate <=> D-Glucosamine 6-phosphate. L-Glutamine + D-Fructose 6-phosphate <=> L-Glutamate + D-Glucosamine 6-phosphate (R00768, EC 2.6.1.16). Catalysed by glutamine---fructose-6-phosphate transaminase (isomerizing): glmS (NUH86_09340), glmS (NUH86_22535).
2) D-Glucosamine 6-phosphate <=> alpha-D-Glucosamine 1-phosphate. alpha-D-Glucosamine 1-phosphate <=> D-Glucosamine 6-phosphate (R02060, EC 5.4.2.10). Catalysed by phosphoglucosamine mutase: glmM (NUH86_10615), glmM (NUH86_22685).
3) alpha-D-Glucosamine 1-phosphate <=> N-Acetyl-alpha-D-glucosamine 1-phosphate. Acetyl-CoA + alpha-D-Glucosamine 1-phosphate <=> CoA + N-Acetyl-alpha-D-glucosamine 1-phosphate (R05332, EC 2.3.1.157). Catalysed by bifunctional UDP-N-acetylglucosamine pyrophosphorylase / glucosamine-1-phosphate N-acetyltransferase: glmU (NUH86_09350), glmU (NUH86_22415).
4) N-Acetyl-alpha-D-glucosamine 1-phosphate <=> UDP-N-acetyl-alpha-D-glucosamine. UTP + N-Acetyl-alpha-D-glucosamine 1-phosphate <=> Diphosphate + UDP-N-acetyl-alpha-D-glucosamine (R00416, EC 2.7.7.23). Catalysed by bifunctional UDP-N-acetylglucosamine pyrophosphorylase / glucosamine-1-phosphate N-acetyltransferase: glmU.
5) UDP-N-acetyl-alpha-D-glucosamine <=> UDP-N-acetyl-3-(1-carboxyvinyl)-D-glucosamine. Phosphoenolpyruvate + UDP-N-acetyl-alpha-D-glucosamine <=> UDP-N-acetyl-3-(1-carboxyvinyl)-D-glucosamine + Orthophosphate (R00660, EC 2.5.1.7). Catalysed by UDP-N-acetylglucosamine 1-carboxyvinyltransferase: murA (NUH86_11140).
